Cardiolipin Biosynthesis CL(a-13:0/a-13:0/i-20:0/i-13:0)[rac] (SMP0356415)

Organism: Homo sapiens
Category: Metabolite Pathway / Metabolic

Summary
Cardiolipin (CL) is an important component of the inner mitochondrial membrane where it constitutes about 20% of the total lipid composition. It is essential for the optimal function of numerous enzymes that are involved in mitochondrial energy metabolism (Wikipedia). Cardiolipin biosynthesis occurs mainly in the mitochondria, but there also exists an alternative synthesis route for CDP-diacylglycerol that takes place in the endoplasmic reticulum. This second route may supplement this pathway. All membrane-localized enzymes are coloured dark green in the image. First, dihydroxyacetone phosphate (or glycerone phosphate) from glycolysis is used by the cytosolic enzyme glycerol-3-phosphate dehydrogenase [NAD(+)] to synthesize sn-glycerol 3-phosphate. Second, the mitochondrial outer membrane enzyme glycerol-3-phosphate acyltransferase esterifies an acyl-group to the sn-1 position of sn-glycerol 3-phosphate to form 1-acyl-sn-glycerol 3-phosphate (lysophosphatidic acid or LPA). Third, the enzyme 1-acyl-sn-glycerol-3-phosphate acyltransferase converts LPA into phosphatidic acid (PA or 1,2-diacyl-sn-glycerol 3-phosphate) by esterifying an acyl-group to the sn-2 position of the glycerol backbone. PA is then transferred to the inner mitochondrial membrane to continue cardiolipin synthesis. Fourth, magnesium-dependent phosphatidate cytidylyltransferase catalyzes the conversion of PA into CDP-diacylglycerol. Fifth, CDP-diacylglycerol--glycerol-3-phosphate 3-phosphatidyltransferase synthesizes phosphatidylglycerophosphate (PGP). Sixth, phosphatidylglycerophosphatase and protein-tyrosine phosphatase dephosphorylates PGP to form phosphatidylglycerol (PG). Last, cardiolipin synthase catalyzes the synthesis of cardiolipin by transferring a phosphatidyl group from a second CDP-diacylglycerol to PG. It requires a divalent metal cation cofactor.

Proteins
Glycerol-3-phosphate dehydrogenase [NAD(+)], cytoplasmic (GPD1, P21695); 1-Acyl-sn-glycerol-3-phosphate acyltransferase epsilon (AGPAT5, Q9NUQ2); Phosphatidate cytidylyltransferase 2 (CDS2, O95674); CDP-diacylglycerol--glycerol-3-phosphate 3-phosphatidyltransferase, mitochondrial (PGS1, Q32NB8); Phosphatidylglycerophosphatase and protein-tyrosine phosphatase 1 (PTPMT1, Q8WUK0); Cardiolipin synthase (CRLS1, Q9UJA2); Glycerol-3-phosphate acyltransferase

Genes in the diagram
GPAM

Metabolites
Anteisotridecanoyl-CoA; CDP-DG(a-13:0/a-13:0); CDP-DG(i-20:0/i-13:0); Coenzyme A; Cytidine monophosphate; Cytidine triphosphate; Dihydroxyacetone phosphate; Glycerol 3-phosphate; Hydrogen Ion; LysoPA(a-13:0/0:0); NAD; NADH; PA(a-13:0/a-13:0); PG(16:0/16:0); PGP(a-13:0/a-13:0); Phosphate; Pyrophosphate; Water

Reactions among these elements
1. Dihydroxyacetone phosphate + NADH => Glycerol 3-phosphate + NAD; enzyme: Glycerol-3-phosphate dehydrogenase [NAD(+)], cytoplasmic (GPD1)
2. Anteisotridecanoyl-CoA + Glycerol 3-phosphate => Coenzyme A + LysoPA(a-13:0/0:0); enzyme: Glycerol-3-phosphate acyltransferase (GPAM)
3. LysoPA(a-13:0/0:0) + Anteisotridecanoyl-CoA => PA(a-13:0/a-13:0) + Coenzyme A; enzyme: 1-Acyl-sn-glycerol-3-phosphate acyltransferase epsilon (AGPAT5)
4. Cytidine triphosphate + PA(a-13:0/a-13:0) => Pyrophosphate + CDP-DG(a-13:0/a-13:0); enzyme: Phosphatidate cytidylyltransferase 2 (CDS2)
5. CDP-DG(a-13:0/a-13:0) + Glycerol 3-phosphate => PGP(a-13:0/a-13:0) + Cytidine monophosphate; enzyme: CDP-diacylglycerol--glycerol-3-phosphate 3-phosphatidyltransferase, mitochondrial (PGS1)

References
PMID 16678169, PMID 21173190, PMID 22409430, PMID 16460752, PMID 24549054, PMID 7772607, PMID 14702039, PMID 17974005